Cell wall biosynthesis in Escherichia coli KTE194
Subsystem of AGORA2 Escherichia coli KTE194, a genome-scale metabolic model of Escherichia coli KTE194, version 2.01. It holds 39 reactions and 38 genes.

1. R07384
   CMP + 2 H+ + Plasmenylethanolamine <=> 1-Alkenyl-2-acylglycerol + CDP-ethanolamine(1-)  (cytosol)
   Genes: A13Y_RS21310 or WP_000964131.1

2. Ethanolamine ammonia-lyase, EC 4.3.1.7
   Ethanolamine => Acetaldehyde + Ammonium  (cytosol)
   Genes: A13Y_RS09455 or (A13Y_RS09460 or WP_000372316.1) or (A13Y_RS15705 or WP_000423742.1)

3. Ethanolamine phosphorylase, EC 4.99.1.-
   Ethanolamine + phosphate => (2-Aminoethyl)phosphonate + Hydrogen peroxide  (cytosol)
   Genes: A13Y_RS04385

4. glucosamine-1-phosphate N-acetyltransferase, EC 2.3.1.157
   Acetyl-CoA + D-Glucosamine 1-phosphate => N-Acetyl-D-glucosamine 1-phosphate + CoA + H+  (cytosol)
   Genes: 1181740.3.4524_5_4.peg

5. glutamine synthetase (uaaAgld), EC 6.3.1.2
   ATP + Ammonium + Undecaprenyl-diphospho-N-acetylmuramoyl-(N-acetylglucosamine)-L-alanyl-D-glutamyl-L-lysyl-D-alanyl-D-alanine => ADP + H+ + phosphate + Undecaprenyl-diphospho-N-acetylmuramoyl-(N-acetylglucosamine)-L-alanyl-D-glutaminyl-L-lysyl-D-alanyl-D-alanine  (cytosol)
   Genes: A13Y_RS01670

6. 3-hydroxybutyryl-CoA dehydrogenase, EC 1.1.1.157
   3-hydroxyadipyl-CoA + NAD+ => 2 H+ + NADH + 3-Oxoadipyl-CoA  (cytosol)

7. Hexadecanoyl(palmitoyl)-glycerol-3-phosphate O-acyltransferase
   Glycerol 3-phosphate + fa6coa,Iso-C16:0 CoA Isohexadecanoyl-CoA <=> 1-hexadecanoyl-sn-glycerol 3-phosphate + CoA  (cytosol)
   Genes: (A13Y_RS00770 or WP_001272796.1) or (A13Y_RS05875 and A13Y_RS15910)

8. phosphoglucosamine mutase, EC 5.4.2.10
   D-Glucosamine 1-phosphate <=> D-Glucosamine 6-phosphate  (cytosol)
   Genes: 1181740.3.3913_3.peg

9. Stearoyl-glycerol-3-phosphate O-acyltransferase
   Glycerol 3-phosphate + Stearoyl-CoA (n-C18:0CoA) => 1-octadecanoyl-sn-glycerol 3-phosphate + CoA  (cytosol)
   Genes: (A13Y_RS00770 or WP_001272796.1) or (A13Y_RS15910 and A13Y_RS05875)

10. Tetradecanoyl-CoA(myristoyl)-glycerol-3-phosphate O-acyltransferase
   Glycerol 3-phosphate + Tetradecanoyl-CoA (n-C14:0CoA) <=> 1-tetradecanoyl-sn-glycerol 3-phosphate + CoA  (cytosol)
   Genes: (WP_001272796.1 or A13Y_RS00770) or (A13Y_RS15910 and A13Y_RS05875)

11. dTDP-4-amino-4,6-dideoxy-D-glucose transaminase, EC 2.6.1.59
   dTDP-4-dehydro-6-deoxy-alpha-D-glucose(2-) + L-glutamate => 2-Oxoglutarate + dTDP-4-amino-4,6-dideoxy-D-galactose  (cytosol)
   Genes: A13Y_RS02150

12. dTDP-4-amino-4,6-dideoxy-D-glucose acetyltransferase, EC 2.3.1.210
   Acetyl-CoA + dTDP-4-amino-4,6-dideoxy-D-galactose => CoA + dTDP-4-acetamido-4,6-dideoxy-D-galactose + H+  (cytosol)
   Genes: A13Y_RS02155

13. DTDP-4-Dehydrorhamnose 3, 5-Epimerase, EC 5.1.3.13
   dTDP-4-dehydro-6-deoxy-alpha-D-glucose(2-) => dTDP-4-dehydro-6-deoxy-L-mannose(2-)  (cytosol)
   Genes: A13Y_RS11320 or WP_001028394.1

14. myristoyl-lipoteichoic acid synthesis (n=24), linked, N-acetylglucosamine substituted, EC 2.7.8.-
   Myristoyllipoteichoic acid (n=24), linked, unsubstituted + 24 UDP-N-acetyl-alpha-D-glucosamine(2-) <=> 24 H+ + Myristoyllipoteichoic acid (n=24), linked, N-acetyl-D-glucosamine + 24 UDP  (cytosol)
   Genes: A13Y_RS02185

15. palmitoyl-lipoteichoic acid synthesis (n=24), linked, N-acetylglucosamine substituted, EC 2.7.8.-
   Palmitoyllipoteichoic acid (n=24), linked, unsubstituted + 24 UDP-N-acetyl-alpha-D-glucosamine(2-) <=> 24 H+ + Palmitoyllipoteichoic acid (n=24), linked, N-acetyl-D-glucosamine + 24 UDP  (cytosol)
   Genes: A13Y_RS02185

16. stearoyl-lipoteichoic acid synthesis (n=24), linked, N-acetylglucosamine substituted, EC 2.7.8.-
   Stearoyllipoteichoic acid (n=24), linked, unsubstituted + 24 UDP-N-acetyl-alpha-D-glucosamine(2-) <=> 24 H+ + Stearoyllipoteichoic acid (n=24), linked, N-acetyl-D-glucosamine + 24 UDP  (cytosol)
   Genes: A13Y_RS02185

17. anteisopentadecanoyl-lipoteichoic acid synthesis (n=24), linked, N-acetylglucosamine substituted, EC 2.7.8.-
   Anteisopentadecanoyllipoteichoic acid (n=24), linked, unsubstituted + 24 UDP-N-acetyl-alpha-D-glucosamine(2-) <=> Anteisopentadecanoyllipoteichoic acid (n=24), linked, N-acetyl-D-glucosamine + 24 H+ + 24 UDP  (cytosol)
   Genes: A13Y_RS02185

18. anteisoheptadecanoyl-lipoteichoic acid synthesis (n=24), linked, N-acetylglucosamine substituted, EC 2.7.8.-
   Anteisoheptadecanoyllipoteichoic acid (n=24), linked, unsubstituted + 24 UDP-N-acetyl-alpha-D-glucosamine(2-) <=> Anteisoheptadecanoyllipoteichoic acid (n=24), linked, N-acetyl-D-glucosamine + 24 H+ + 24 UDP  (cytosol)
   Genes: A13Y_RS02185

19. isotetradecanoyl-lipoteichoic acid synthesis (n=24), linked, N-acetylglucosamine substituted, EC 2.7.8.-
   Isotetradecanoyllipoteichoic acid (n=24), linked, unsubstituted + 24 UDP-N-acetyl-alpha-D-glucosamine(2-) <=> 24 H+ + Isotetradecanoyllipoteichoic acid (n=24), linked, N-acetyl-D-glucosamine + 24 UDP  (cytosol)
   Genes: A13Y_RS02185

20. isopentadecanoyl-lipoteichoic acid synthesis (n=24), linked, N-acetylglucosamine substituted, EC 2.7.8.-
   Isopentadecanoyllipoteichoic acid (n=24), linked, unsubstituted + 24 UDP-N-acetyl-alpha-D-glucosamine(2-) <=> 24 H+ + Isopentadecanoyllipoteichoic acid (n=24), linked, N-acetyl-D-glucosamine + 24 UDP  (cytosol)
   Genes: A13Y_RS02185

21. isohexadecanoyl-lipoteichoic acid synthesis (n=24), linked, N-acetylglucosamine substituted, EC 2.7.8.-
   Isohexadecanoyllipoteichoic acid (n=24), linked, unsubstituted + 24 UDP-N-acetyl-alpha-D-glucosamine(2-) <=> 24 H+ + Isohexadecanoyllipoteichoic acid (n=24), linked, N-acetyl-D-glucosamine + 24 UDP  (cytosol)
   Genes: A13Y_RS02185

22. isoheptadecanoyl-lipoteichoic acid synthesis (n=24), linked, N-acetylglucosamine substituted, EC 2.7.8.-
   Isoheptadecanoyllipoteichoic acid (n=24), linked, unsubstituted + 24 UDP-N-acetyl-alpha-D-glucosamine(2-) <=> 24 H+ + Isoheptadecanoyllipoteichoic acid (n=24), linked, N-acetyl-D-glucosamine + 24 UDP  (cytosol)
   Genes: A13Y_RS02185

23. UDP-N-acetylenolpyruvoylglucosamine reductase, EC 1.1.1.158
   H+ + NADPH + UDP-N-acetyl-3-O-(1-carboxyvinyl)-D-glucosamine => NADP+ + UDP-N-acetylmuramate  (cytosol)
   Genes: A13Y_RS01155 or WP_001016664.1

24. UDP-N-acetylmuramoyl-L-alanine synthetase, EC 6.3.2.8
   L-alanine + ATP + UDP-N-acetylmuramate => ADP + H+ + phosphate + UDP-N-acetylmuramoyl-L-alanine  (cytosol)
   Genes: A13Y_RS21290 or (WP_000030926.1 or WP_000919226.1)

25. UDP-N-acetylmuramoyl-L-alanyl-D-glutamate synthetase, EC 6.3.2.9
   ATP + D-Glutamate + UDP-N-acetylmuramoyl-L-alanine => ADP + H+ + phosphate + UDP-N-acetylmuramoyl-L-alanyl-D-glutamate  (cytosol)
   Genes: A13Y_RS21305

26. UDP-N-acetylmuramoyl-L-alanyl-D-glutamate:L-lysine ligase
   ATP + L-lysine + UDP-N-acetylmuramoyl-L-alanyl-D-glutamate <=> ADP + H+ + phosphate + UDP-N-acetylmuramoyl-L-alanyl-alpha-D-glutamyl-L-lysine  (cytosol)
   Genes: A13Y_RS07125 or WP_000192751.1

27. UDP-N-acetylmuramoyl-L-alanyl-D-glutamyl-meso-2,6-diaminopimelate synthetase, EC 6.3.2.13
   meso-2,6-Diaminoheptanedioate + ATP + UDP-N-acetylmuramoyl-L-alanyl-D-glutamate => ADP + H+ + phosphate + UDP-N-acetylmuramoyl-L-alanyl-D-gamma-glutamyl-meso-2,6-diaminopimelate  (cytosol)
   Genes: A13Y_RS21320

28. UDP-N-acetylmuramoyl-L-alanyl-D-glutamyl-meso-2,6-diaminopimeloyl-D-alanyl-D-alanine synthetase, EC 6.3.2.15
   D-Alanyl-D-alanine + ATP + UDP-N-acetylmuramoyl-L-alanyl-D-gamma-glutamyl-meso-2,6-diaminopimelate => ADP + H+ + phosphate + UDP-N-acetylmuramoyl-L-alanyl-D-glutamyl-meso-2,6-diaminopimeloyl-D-alanyl-D-alanine  (cytosol)

29. phospho-N-acetylmuramoyl-pentapeptide-transferase (meso-2,6-diaminopimelate), EC 2.7.8.13
   Undecaprenyl phosphate + UDP-N-acetylmuramoyl-L-alanyl-D-glutamyl-meso-2,6-diaminopimeloyl-D-alanyl-D-alanine => Undecaprenyl-diphospho-N-acetylmuramoyl-L-alanyl-D-glutamyl-meso-2,6-diaminopimeloyl-D-alanyl-D-alanine + UMP  (cytosol)
   Genes: A13Y_RS21310 or WP_000964131.1

30. UDP-N-acetylglucosamine-N-acetylmuramyl-(pentapeptide)pyrophosphoryl-undecaprenol N-acetylglucosamine transferase, EC 2.4.1.227
   UDP-N-acetyl-alpha-D-glucosamine(2-) + Undecaprenyl-diphospho-N-acetylmuramoyl-L-alanyl-D-glutamyl-meso-2,6-diaminopimeloyl-D-alanyl-D-alanine => H+ + Undecaprenyl-diphospho-N-acetylmuramoyl-(N-acetylglucosamine)-L-ala-D-glu-meso-2,6-diaminopimeloyl-D-ala-D-ala + UDP  (cytosol)
   Genes: WP_000016564.1 or A13Y_RS21295

31. glutamine synthetase (uaagmda), EC 6.3.1.2
   ATP + Ammonium + Undecaprenyl-diphospho-N-acetylmuramoyl-(N-acetylglucosamine)-L-ala-D-glu-meso-2,6-diaminopimeloyl-D-ala-D-ala => ADP + H+ + phosphate + Undecaprenyl-diphospho-N-acetylmuramoyl-(N-acetylglucosamine)-L-alanyl-D-glutaminyl-meso-2,6-diaminopimeloyl-D-alanyl-D-alanine  (cytosol)
   Genes: A13Y_RS01670

32. Peptidoglycan subunit synthesis
   Peptidoglycan polymer (n-1 subunits) + H+ + Undecaprenyl-diphospho-N-acetylmuramoyl-(N-acetylglucosamine)-L-ala-D-glu-meso-2,6-diaminopimeloyl-D-ala-D-ala => Peptidoglycan polymer (n subunits) + CO2 + Undecaprenyl diphosphate  (cytosol)
   Genes: A13Y_RS04275 or A13Y_RS20990

33. undecaprenyl-diphosphatase, EC 3.6.1.27
   H2O + Undecaprenyl diphosphate => H+ + phosphate + Undecaprenyl phosphate  (cytosol)
   Genes: WP_000892317.1 or A13Y_RS05885 or WP_001305111.1

34. UDP-N-acetylglucosamine:undecaprenylphosphate N-acetylglucosamine -1-phosphate transferase, EC 2.7.8.33
   UDP-N-acetyl-alpha-D-glucosamine(2-) + Undecaprenyl phosphate => UMP + Undecaprenyl diphospho N-acetyl-glucosamine  (cytosol)
   Genes: A13Y_RS02185

35. phospho-N-acetylmuramoyl-pentapeptide-transferase (gamma-glutamate), EC 2.7.8.13
   UDP-N-acetylmuramoyl-L-alanyl-gamma-D-glutamyl-L-lysyl-D-alanyl-D-alanine + Undecaprenyl phosphate => Undecaprenyl-diphospho-N-acetylmuramoyl-L-alanyl-gamma-D-glutamyl-L-lysyl-D-alanyl-D-alanine + UMP  (cytosol)
   Genes: A13Y_RS21310 or WP_000964131.1

36. UDP-N-acetylglucosamine-N-acetylmuramyl-(pentapeptide)pyrophosphoryl-undecaprenol N-acetylglucosamine transferase, EC 2.4.1.227
   Undecaprenyl-diphospho-N-acetylmuramoyl-L-alanyl-gamma-D-glutamyl-L-lysyl-D-alanyl-D-alanine + UDP-N-acetyl-alpha-D-glucosamine(2-) => H+ + Undecaprenyl-diphospho-N-acetylmuramoyl-(N-acetylglucosamine)-L-alanyl-gamma-D-glutamyl-L-lysyl-D-alanyl-D-alanine + UDP  (cytosol)
   Genes: A13Y_RS21295 or WP_000016564.1

37. glutamine synthetase (uaaGgla), EC 6.3.1.2
   ATP + Ammonium + Undecaprenyl-diphospho-N-acetylmuramoyl-(N-acetylglucosamine)-L-alanyl-gamma-D-glutamyl-L-lysyl-D-alanyl-D-alanine => ADP + H+ + phosphate + Undecaprenyl-diphospho-N-acetylmuramoyl-(N-acetylglucosamine)-L-alanyl-D-isoglutaminyl-L-lysyl-D-alanyl-D-alanine  (cytosol)
   Genes: A13Y_RS01670

38. Undecaprenyl diphosphate synthase, EC 2.5.1.31
   Farnesyl diphosphate + 8 Isopentenyl diphosphate => 8 Diphosphate + Undecaprenyl diphosphate  (cytosol)
   Genes: A13Y_RS20875

39. URFGTT, EC 2.1.1.-
   2-Octaprenyl-6-methoxy-1,4-benzoquinone + S-Adenosyl-L-methionine => 2-Octaprenyl-3-methyl-6-methoxy-1,4-benzoquinone + S-Adenosyl-L-homocysteine + H+  (cytosol)
   Genes: 1181740.3.4643_13.peg

Genes: A13Y_RS02185, A13Y_RS07125, WP_000192751.1, A13Y_RS21310, WP_000964131.1, A13Y_RS09455, A13Y_RS09460, WP_000372316.1, A13Y_RS15705, WP_000423742.1, A13Y_RS04385, 1181740.3.4524_5_4.peg, A13Y_RS01670, A13Y_RS00770, WP_001272796.1, A13Y_RS05875, A13Y_RS15910, A13Y_RS04275, A13Y_RS20990, 1181740.3.3913_3.peg, A13Y_RS02155, A13Y_RS02150, A13Y_RS11320, WP_001028394.1, A13Y_RS21320, A13Y_RS21295, WP_000016564.1, A13Y_RS21305, A13Y_RS21290, WP_000030926.1, WP_000919226.1, A13Y_RS01155, WP_001016664.1, WP_000892317.1, A13Y_RS05885, WP_001305111.1, A13Y_RS20875, 1181740.3.4643_13.peg